Base excision repair - Streptococcus intermedius C270
KEGG pathway siu03410
Organism: Streptococcus intermedius C270 (Prokaryotes > Bacteria > Bacilli > Streptococcus)
Derived from the reference map by orthology, which does not show that the pathway is active here.
Class: Genetic Information Processing > Replication and repair

Base excision repair (BER) is the predominant DNA damage repair pathway for the processing of small base lesions, derived from oxidation and alkylation damages. BER is normally defined as DNA repair initiated by lesion-specific DNA glycosylases and completed by either of the two sub-pathways: short-patch BER where only one nucleotide is replaced and long-patch BER where 2-13 nucleotides are replaced. Each sub-pathway of BER relies on the formation of protein complexes that assemble at the site of the DNA lesion and facilitate repair in a coordinated fashion. This process of complex formation appears to provide an increase in specificity and efficiency to the BER pathway, thereby facilitating the maintenance of genome integrity by preventing the accumulation of highly toxic repair intermediates.

Genes
  nth (SII_1234): putative endonuclease III [K10773; EC 3.2.2.-, 4.2.99.18]
  ung (SII_0736): uracil-DNA glycosylase [K03648; EC 3.2.2.27]
  mutY (SII_0552): A/G-specific adenine glycosylase [K03575; EC 3.2.2.31]
  SII_1816: putative DNA-3-methyladenine glycosylase [K03652; EC 3.2.2.21]
  mutM (SII_0725): formamidopyrimidine-DNA glycosylase [K10563; EC 3.2.2.23, 4.2.99.18]
  tag (SII_1772): putative DNA-3-methyladenine glycosylase I [K01246; EC 3.2.2.20]
  xth (SII_1232): putative exodeoxyribonuclease III [K01142; EC 3.1.11.2]
  polA (SII_1736): DNA polymerase I [K02335; EC 2.7.7.7]
  recJ (SII_0513): single-stranded-DNA-specific exonuclease RecJ [K07462; EC 3.1.-.-]
  ligA (SII_0751): NAD-dependent DNA ligase [K01972; EC 6.5.1.2]
